Sulfur metabolism in an organism or community that the file does not name
Subsystem of YK0001 (franciscozorrilla/melanie_screen_GEMs), a genome-scale metabolic model of an organism or community that the file does not name. It holds 5 reactions and 1 gene.
The model file names no subsystems; reactions are grouped by the subsystem or pathway that their identifiers have in BiGG, VMH, KEGG or MetaCyc, so a group may be only a fragment of its pathway.

- Adenosine 5'-phosphosulfate + Reduced thioredoxin → AMP + 2 H+ + Sulfite + Oxidized thioredoxin in the cytosol. Adenosine 5'-phosphosulfate reductase; (EC 1.8.4.10), no gene assigned.
- 5 H+ + 3 NADPH + Sulfite → 3 H2O + Hydrogen sulfide + 3 NADP+ in the cytosol. Sulfite reductase (NADPH2) (EC 1.8.1.2), encoded by NZ_CP059048_1_486.
- Reduced FMN + O2 + Taurine → Aminoacetaldehyde + FMN + H+ + H2O + Sulfite in the cytosol. FMNH2 dependent monooxygenase, no gene assigned.
- Aminoacetaldehyde + H2O + NAD+ → Glycine + 2 H+ + NADH in the cytosol. Aminoacetaldehyde oxidation, no gene assigned.
- 3 H2O + 3 NADP+ + Methanethiol ⇌ 4 H+ + Methanesulfonate + 3 NADPH in the cytosol. Metanesulfonate reductase  NADPH2 (EC 1.8.2.2), no gene assigned.